One subsystem of iSG_2 (TrinhLab/ctherm-gem), a genome-scale metabolic model of an organism or community that the file does not name: 13 reactions and 19 genes.
The model file names no subsystems; reactions are grouped by the subsystem or pathway that their identifiers have in BiGG, VMH, KEGG or MetaCyc, so a group may be only a fragment of its pathway.

1. Anthranilate synthase, EC 4.1.3.27
   Chorismate + L-Glutamine -> Anthranilate + L-Glutamate + H+ + Pyruvate  (cytosol)
   Genes: CLO1313_RS06820

2. Anthranilate phosphoribosyltransferase, EC 2.4.2.18
   Anthranilate + 5-Phospho-alpha-D-ribose 1-diphosphate -> Diphosphate + N-(5-Phospho-D-ribosyl)anthranilate  (cytosol)
   Genes: trpD [CLO1313_RS06825]

3. Phenylalanine transaminase, EC 2.6.1.1, 2.6.1.5, 2.6.1.57
   L-Glutamate + Phenylpyruvate <-> 2-Oxoglutarate + L-Phenylalanine  (cytosol)
   Genes: CLO1313_RS07420 or CLO1313_RS09395 or CLO1313_RS01930 or CLO1313_RS08370 or hisC [CLO1313_RS02140] or CLO1313_RS08165

4. Tyrosine transaminase, EC 2.6.1.1, 2.6.1.5, 2.6.1.57
   2-Oxoglutarate + L-Tyrosine <-> 3-(4-Hydroxyphenyl)pyruvate + L-Glutamate  (cytosol)
   Genes: CLO1313_RS07420 or CLO1313_RS09395 or CLO1313_RS01930 or CLO1313_RS08370 or hisC [CLO1313_RS02140] or CLO1313_RS08165

5. Chorismate mutase, EC 5.4.99.5
   Chorismate -> Prephenate  (cytosol)
   Genes: aroH [CLO1313_RS07640] or CLO1313_RS04470

6. Prephenate dehydrogenase, EC 1.3.1.12
   Nicotinamide adenine dinucleotide + Prephenate -> 3-(4-Hydroxyphenyl)pyruvate + CO2 + H+ + Nicotinamide adenine dinucleotide - reduced  (cytosol)
   Genes: CLO1313_RS12510

7. Prephenate dehydratase, EC 4.2.1.51, 4.2.1.91
   H+ + Prephenate -> CO2 + H2O + Phenylpyruvate  (cytosol)
   Genes: CLO1313_RS14905

8. 3-dehydroquinate synthase, EC 4.2.3.4
   2-Dehydro-3-deoxy-D-arabino-heptonate 7-phosphate -> 3-Dehydroquinate + Phosphate  (cytosol)
   Genes: CLO1313_RS07260

9. Quinate dehydrogenase, EC 1.1.1.24, 1.1.1.282
   3-Dehydroquinate + H+ + Nicotinamide adenine dinucleotide - reduced -> Nicotinamide adenine dinucleotide + Quinate  (cytosol)
   Genes: CLO1313_RS06920

10. Indole-3-glycerol-phosphate synthase, EC 4.1.1.48
   1-(2-Carboxyphenylamino)-1-deoxy-D-ribulose 5-phosphate + H+ -> C'-(3-Indolyl)-glycerol 3-phosphate + CO2 + H2O  (cytosol)
   Genes: CLO1313_RS06830

11. Tryptophan synthase (indoleglycerol phosphate), EC 4.1.2.8, 4.2.1.20
   C'-(3-Indolyl)-glycerol 3-phosphate -> Glyceraldehyde 3-phosphate + Indole  (cytosol)
   Genes: CLO1313_RS04305 or trpB [CLO1313_RS04300] or CLO1313_RS05330

12. Tryptophan synthase (indole), EC 4.2.1.122, 4.2.1.20
   Indole + L-Serine -> H2O + L-Tryptophan  (cytosol)
   Genes: CLO1313_RS04305 or trpB [CLO1313_RS04300] or CLO1313_RS05330

13. 3-phosphoshikimate 1-carboxyvinyltransferase, EC 2.5.1.19
   Phosphoenolpyruvate + Shikimate 5-phosphate -> 5-O-(1-Carboxyvinyl)-3-phosphoshikimate + Phosphate  (cytosol)
   Genes: aroA [CLO1313_RS03255] or aroA [CLO1313_RS12515]

Subsystem: Tyrosine, Tryptophan, and Phenylalanine Metabolism